GCF_000154205.1_ASM15420v1_genomic (zimmmermann-kogadeeva-group/GEMsembler): heterolactic fermentation
Organism: an organism or community that the file does not name
35 reactions and 16 genes.

- NAD + CoA + Acetaldehyde <-> H+ + NADH + Acetyl-CoA in the cytosol. acetaldehyde:NAD+ oxidoreductase (CoA-acetylating) (EC 1.2.1.10), no gene assigned.
- Phosphate + Acetyl-CoA <-> CoA + Acetylphosphate in the cytosol. acetyl-CoA:phosphate acetyltransferase (EC 2.3.1.8), encoded by NZ_DS362233.1_7377_6394.
- D-Glucose + ATP -> H+ + ADP + D-glucose-6-phosphate in the cytosol. ATP:D-glucose 6-phosphotransferase (EC 2.7.1.1, 2.7.1.2), encoded by NZ_DS362234.1_57319_56342.
- D-glucose-6-phosphate <-> D-fructose-6-phosphate in the cytosol. D-glucose-6-phosphate aldose-ketose-isomerase (EC 5.3.1.9), encoded by NZ_DS362242.1_164379_165710.
- beta-D-Glucose 6-phosphate <-> D-fructose-6-phosphate in the cytosol. beta-D-Glucose 6-phosphate ketol-isomerase (EC 5.3.1.9), encoded by NZ_DS362242.1_164379_165710.
- NADP + D-glucose-6-phosphate <-> H+ + NADPH + 6-phospho-D-glucono-1-5-lactone in the cytosol. D-glucose-6-phosphate:NADP+ 1-oxidoreductase (EC 1.1.1.49), encoded by NZ_DS362244.1_122315_123742.
- H2O + 6-phospho-D-glucono-1-5-lactone -> H+ + 6-Phospho-D-gluconate in the cytosol. 6-Phospho-D-glucono-1,5-lactone lactonohydrolase (EC 3.1.1.31), encoded by NZ_DS362249.1_444519_445535.
- NADP + beta-D-Glucose 6-phosphate <-> H+ + NADPH + 6-phospho-D-glucono-1-5-lactone in the cytosol. beta-D-Glucose-6-phosphate:NADP+ 1-oxoreductase (EC 1.1.1.49), encoded by NZ_DS362244.1_122315_123742.
- NADP + 6-O-phosphonato-alpha-D-glucopyranose <-> H+ + NADPH + 6-phospho-D-glucono-1-5-lactone in the cytosol. D-glucose-6-phosphate:NADP+ 1-oxidoreductase (EC 1.1.1.49), encoded by NZ_DS362244.1_122315_123742.
- D-glucose-6-phosphate <-> beta-D-Glucose 6-phosphate in the cytosol. alpha-D-Glucose 6-phosphate ketol-isomerase (EC 5.3.1.9), encoded by NZ_DS362242.1_164379_165710.
- 2-Phospho-D-glycerate <-> H2O + Phosphoenolpyruvate in the cytosol. 2-phospho-D-glycerate hydro-lyase (phosphoenolpyruvate-forming) (EC 4.2.1.11), encoded by NZ_DS362241.1_147813_149093 or NZ_DS362249.1_208053_209306.
- H+ + ADP + Phosphoenolpyruvate -> Pyruvate + ATP in the cytosol. ATP:pyruvate 2-O-phosphotransferase (EC 2.7.1.40), encoded by NZ_DS362248.1_325996_324602.
- NAD + D-Lactate <-> Pyruvate + H+ + NADH in the cytosol. (R)-Lactate:NAD+ oxidoreductase (EC 1.1.1.28), encoded by NZ_DS362249.1_222494_223474.
- H+ + Phosphoenolpyruvate + GDP -> Pyruvate + GTP in the cytosol. GTP:pyruvate 2-O-phosphotransferase (EC 2.7.1.40), encoded by NZ_DS362248.1_325996_324602.
- H+ + Phosphoenolpyruvate + CDP -> Pyruvate + CTP in the cytosol. CTP:pyruvate 2-O-phosphotransferase (EC 2.7.1.40), encoded by NZ_DS362248.1_325996_324602.
- H+ + UDP + Phosphoenolpyruvate -> Pyruvate + UTP in the cytosol. UTP:pyruvate 2-O-phosphotransferase (EC 2.7.1.40), encoded by NZ_DS362248.1_325996_324602.
- H+ + Phosphoenolpyruvate + IDP -> Pyruvate + ITP in the cytosol. ITP:pyruvate 2-O-phosphotransferase (EC 2.7.1.40), encoded by NZ_DS362248.1_325996_324602.
- H+ + Phosphoenolpyruvate + dADP -> Pyruvate + dATP in the cytosol. dATP:pyruvate 2-O-phosphotransferase (EC 2.7.1.40), encoded by NZ_DS362248.1_325996_324602.
- H+ + Phosphoenolpyruvate + dGDP -> Pyruvate + dGTP in the cytosol. dGTP:pyruvate 2-O-phosphotransferase (EC 2.7.1.40), encoded by NZ_DS362248.1_325996_324602.
- H+ + Phosphoenolpyruvate + NDP -> Pyruvate + NTP in the cytosol. NTP:pyruvate O2-phosphotransferase (EC 2.7.1.40), encoded by NZ_DS362248.1_325996_324602.
- ATP + D-Fructose -> H+ + ADP + D-fructose-6-phosphate in the cytosol. ATP:D-fructose 6-phosphotransferase (EC 2.7.1.4), no gene assigned.
- Phosphate + NAD + Glyceraldehyde3-phosphate <-> H+ + NADH + 1,3-Bisphospho-D-glycerate in the cytosol. D-Glyceraldehyde-3-phosphate:NAD+ oxidoreductase(phosphorylating) (EC 1.2.1.12), encoded by NZ_DS362220.1_21258_22247.
- ATP + 3-Phosphoglycerate <-> ADP + 1,3-Bisphospho-D-glycerate in the cytosol. ATP:3-phospho-D-glycerate 1-phosphotransferase (EC 2.7.2.3), encoded by NZ_DS362240.1_137957_136692.
- NAD + CoA + Butanal <-> H+ + NADH + Butyryl-CoA in the cytosol. butanal:NAD+ oxidoreductase (CoA-acylating) (EC 1.2.1.10), no gene assigned.
- H2O + DPG -> 2 H+ + Phosphate + 3-Phosphoglycerate in the cytosol. 2,3-bisphospho-D-glycerate 2-phosphohydrolase (EC 5.4.2.11, 3.1.3.13), encoded by NZ_DS362238.1_102359_103093 or NZ_DS362243.1_15340_16077.
- 2-Phospho-D-glycerate <-> 3-Phosphoglycerate in the cytosol. 2-Phospho-D-glycerate 2,3-phosphomutase (EC 5.4.2.12), encoded by NZ_DS362238.1_102359_103093 or NZ_DS362243.1_15340_16077 or NZ_DS362248.1_132331_130823.
- D-Ribulose5-phosphate <-> D-Xylulose5-phosphate in the cytosol. D-Ribulose-5-phosphate 3-epimerase (EC 5.1.3.1), encoded by NZ_DS362247.1_295562_296194.
- beta-D-Glucose + ATP -> H+ + ADP + beta-D-Glucose 6-phosphate in the cytosol. ATP:beta-D-glucose 6-phosphotransferase (EC 2.7.1.1, 2.7.1.2), encoded by NZ_DS362234.1_57319_56342.
- H+ + NADH + Propanal <-> NAD + Optal in the cytosol. Propane-1,3-diol:NAD+ 1-oxidoreductase (EC 1.1.1.202), encoded by NZ_DS362234.1_69681_68536.
- 3-Phospho-D-erythronate <-> H2O + Phosphoenol-4-deoxy-3-tetrulosonate in the cytosol. 3-Phospho-D-erythronate hydro-lyase (EC 4.2.1.11), encoded by NZ_DS362241.1_147813_149093 or NZ_DS362249.1_208053_209306.
- ATP + D-Fructose -> H+ + ADP + 6-O-phosphonato-beta-D-fructofuranose in the cytosol. ATP:D-fructose 6-phosphotransferase (EC 2.7.1.4), no gene assigned.
- 6-O-phosphonato-alpha-D-glucopyranose <-> 6-O-phosphonato-beta-D-fructofuranose in the cytosol. alpha-D-Glucose 6-phosphate ketol-isomerase (EC 5.3.1.9), encoded by NZ_DS362242.1_164379_165710.
- ATP + ALPHA-D-GLUCOSE -> H+ + ADP + 6-O-phosphonato-alpha-D-glucopyranose in the cytosol. ATP:alpha-D-glucose 6-phosphotransferase (EC 2.7.1.1, 2.7.1.2), encoded by NZ_DS362234.1_57319_56342.
- ATP + FRUCTOSE -> H+ + ADP + 6-O-phosphonato-beta-D-fructofuranose in the cytosol. ATP:D-fructose 6-phosphotransferase (EC 2.7.1.4), no gene assigned.
- L-ribulose-5-phosphate <-> L-Xylulose 5-phosphate in the cytosol. Ribulose Phosphate 3 Epimerase (EC 5.1.3.1), encoded by NZ_DS362247.1_295562_296194.